Alternate Carbon Metabolism in an organism or community that the file does not name
Subsystem of bin13.mdl (vicru93/Community-scale-metabolic-modelling-in-AD), a genome-scale metabolic model of an organism or community that the file does not name. It holds 3 reactions and 10 genes.
The model file names no subsystems; reactions are grouped by the subsystem or pathway that their identifiers have in BiGG, VMH, KEGG or MetaCyc, so a group may be only a fragment of its pathway.

reaction | equation | compartment | EC | gene rule | PMID
rxn00816_c0: Lactose galactohydrolase | H2O + LACT <-> D-Glucose + Galactose | cytosol | 3.2.1.23, 3.2.1.108 | bin13.fa_assembly.RAST.CDS.59_mRNA and bin13.fa_assembly.RAST.CDS.94 and bin13.fa_assembly.RAST.CDS.122_mRNA and bin13.fa_assembly.RAST.CDS.59 and bin13.fa_assembly.RAST.CDS.122 and bin13.fa_assembly.RAST.CDS.94_mRNA | -
rxn00547_c0: ATP:D-fructose 6-phosphotransferase | ATP + D-Fructose -> ADP + H+ + D-fructose-6-phosphate | cytosol | 2.7.1.1, 2.7.1.4 | bin13.fa_assembly.RAST.CDS.1576 and bin13.fa_assembly.RAST.CDS.1576_mRNA | -
rxn08025_c0: Arbutin 6-phosphate glucohydrolase | H2O + Arbutin-6P <-> D-glucose-6-phosphate + Quinol | cytosol | 3.2.1.86 | bin13.fa_assembly.RAST.CDS.1043 and bin13.fa_assembly.RAST.CDS.1043_mRNA | -

Genes: bin13.fa_assembly.RAST.CDS.59_mRNA, bin13.fa_assembly.RAST.CDS.94, bin13.fa_assembly.RAST.CDS.122_mRNA, bin13.fa_assembly.RAST.CDS.59, bin13.fa_assembly.RAST.CDS.122, bin13.fa_assembly.RAST.CDS.94_mRNA, bin13.fa_assembly.RAST.CDS.1576, bin13.fa_assembly.RAST.CDS.1576_mRNA, bin13.fa_assembly.RAST.CDS.1043, bin13.fa_assembly.RAST.CDS.1043_mRNA